A KEGG organism pathway
Organism: Acidovorax sp. JMULE5 (Prokaryotes > Bacteria > Betaproteobacteria > Acidovorax)
Genes are placed on KEGG's reference pathway by orthology. The organism may not use every step.
Only part of this genome's gene assignments is listed here.

[Reactions]
  D-Glucose 1-phosphate => dTDP-glucose. dTTP + D-Glucose 1-phosphate <=> Diphosphate + dTDP-glucose (R02328, EC 2.7.7.24). Catalysed by glucose-1-phosphate thymidylyltransferase: rfbA (EXV95_20470).
  dTDP-glucose => dTDP-4-oxo-6-deoxy-D-glucose. dTDP-glucose <=> dTDP-4-oxo-6-deoxy-D-glucose + H2O (R06513, EC 4.2.1.46). Catalysed by dTDP-glucose 4,6-dehydratase: rfbB (EXV95_20460).

The pathway described above: Acarbose and validamycin biosynthesis - Acidovorax sp. JMULE5
KEGG pathway aciv00525
Class: Metabolism > Biosynthesis of other secondary metabolites
